One subsystem of bin_51_operams (gzampieri/coco_paper), a genome-scale metabolic model of an organism or community that the file does not name: 3 reactions and 2 genes.
The model file names no subsystems; reactions are grouped by the subsystem or pathway that their identifiers have in BiGG, VMH, KEGG or MetaCyc, so a group may be only a fragment of its pathway.

- L-Homoserine + NAD+ <-> L-Aspartate 4-semialdehyde + H+ + NADH in the cytosol. HSDx (EC 1.1.1.3), encoded by bin_51_operams__9_9.
- L-Allo-threonine -> Acetaldehyde + Glycine in the cytosol. L-allo-Threonine Aldolase (EC 4.1.2.5), encoded by bin_51_operams__2_38.
- L-Threonine -> Acetaldehyde + Glycine in the cytosol. Threonine aldolase (EC 4.1.2.5), encoded by bin_51_operams__2_38.

Genes: bin_51_operams__9_9, bin_51_operams__2_38

Subsystem: Glycine, serine, alanine, and threonine metabolism